Aminobenzoate degradation in Klebsiella pneumoniae subsp pneumoniae KpQ3
Subsystem of AGORA2 Klebsiella pneumoniae subsp pneumoniae KpQ3, a genome-scale metabolic model of Klebsiella pneumoniae subsp pneumoniae KpQ3, version 2.01. It holds 9 reactions and 17 genes.
Reactions are grouped by the subsystem they have in other AGORA2 strains.

1. 4 hydroxybenzoate carboxy lyase phenol forming (4HBZCL)
   4-hydroxybenzoate + H+ <-> CO2 + Phenol  (cytoplasm)
   Genes: B819_RS01615

2. Aryl dialkyl phosphate hydrolase (ADAPH)
   Aryl dialkyl phosphate + H2O <-> Dialkyl phosphate + H+ + Phenol  (cytoplasm)
   Genes: WP_015959164.1 or B819_RS0124400

3. 4-Nitrophenyl phosphate phosphohydrolase (4NTPPH2), EC 3.1.3.1, 3.1.3.2, 3.1.3.41
   4-nitrophenyl phosphate(2-) + H2O -> H+ + phosphate + 4-Hydroxynitrobenzene, p-Nitrophenol  (cytoplasm)
   Genes: WP_004190111.1 or B819_RS04545 or WP_004147286.1 or WP_002904861.1 or WP_002902516.1 or WP_004191195.1 or WP_004187985.1

4. ATP:anthranilate N-adenylyltransferase (AAT)
   anthranilate + ATP <-> N-Adenylylanthranilate + Diphosphate  (cytoplasm)
   Genes: B819_RS03870

5. 4-aminobenzoate,NADPH:oxygen oxidoreductase (1-hydroxylating, decarboxylating) (ABZOOR)
   4-Aminobenzoate + 2 H+ + NADPH + O2 -> 4-Aminophenol + CO2 + H2O + NADP+  (cytoplasm)
   Genes: B819_RS02675 or WP_004192170.1

6. 4-aminobenzoate,NADH:oxygen oxidoreductase (1-hydroxylating, decarboxylating) (ABZOR)
   4-Aminobenzoate + 2 H+ + NADH + O2 -> 4-Aminophenol + CO2 + H2O + NAD+  (cytoplasm)
   Genes: B819_RS02675 or WP_004192170.1

7. Acylamide aminohydrolase (BZAMAH), EC 3.5.1.4
   Benzamide + H2O -> benzoate + Ammonium  (cytoplasm)
   Genes: B819_RS04120 or B819_RS06430

8. Digallate acylhydrolase (DGLTAH)
   Digallate + H2O <-> 2 Gallate + H+  (cytoplasm)
   Genes: WP_004151556.1

9. Dihydrophloroglucinol hydrolase (DHPGH)
   Dihydrophloroglucinol + H2O <-> 3-Hydroxy-5-oxohexanoate + H+  (cytoplasm)
   Genes: B819_RS18635

Genes: B819_RS01615, WP_004190111.1, B819_RS04545, WP_004147286.1, WP_002904861.1, WP_002902516.1, WP_004191195.1, WP_004187985.1, B819_RS03870, B819_RS02675, WP_004192170.1, WP_015959164.1, B819_RS0124400, B819_RS04120, B819_RS06430, WP_004151556.1, B819_RS18635